RBA model of TFA model of The Consensus Genome-Scale Metabolic Model of Yeast (SchubertP/DeleteriousGenes): Exchange and demand reactions
Organism: Saccharomyces cerevisiae S288C
1794 reactions.

Boundary reactions, mitochondrion, enters the system: ACP1; TRX1; [disordered-form [Fe-S] cluster scaffold protein]; glutathione; FMNH2; compartment density for m.

Boundary reactions, cytoplasm, enters the system: TRX1; ∆rG' for R_2DHPtm; ∆rG' for R_2OBUTtm; ∆rG' for R_2PGLYCt6; ∆rG' for R_2PGt6; ∆rG' for R_3C3HMPtm; ∆rG' for R_3C4MOPtm; ∆rG' for R_3DH5HPBtm; ∆rG' for R_3GMPt6; ∆rG' for R_3MBZALDH; ∆rG' for R_3MOPt; ∆rG' for R_3MOPtm; ∆rG' for R_3OPHB_5tm; ∆rG' for R_3UMPt6; ∆rG' for R_4ABZtm; ∆rG' for R_4H2OGLTtm; ∆rG' for R_4HBZtm; ∆rG' for R_6PGCt6; ∆rG' for R_ABTD; ∆rG' for R_ABTDG; ∆rG' for R_ABTt; ∆rG' for R_ACACT1m; ∆rG' for R_ACACT1r; ∆rG' for R_ACGLUtd; ∆rG' for R_ACGLUtm; ∆rG' for R_ACHLE2; ∆rG' for R_ACN_a_m; ∆rG' for R_ACONTa; ∆rG' for R_ACONTm; ∆rG' for R_ACOTAim; ∆rG' for R_ADSL1r; ∆rG' for R_AHCi; ∆rG' for R_ALCD2x; ∆rG' for R_ALLTAHr; ∆rG' for R_ALLTTti; ∆rG' for R_AMAOTr; ∆rG' for R_AMID2; ∆rG' for R_AMID5; ∆rG' for R_AMPt6; ∆rG' for R_ARGPt6; ∆rG' for R_ASAD; ∆rG' for R_ASPK; ∆rG' for R_ATHRDHr; ∆rG' for R_BACCL; ∆rG' for R_BTDD_RR; ∆rG' for R_BTNt2i; ∆rG' for R_BUTt; ∆rG' for R_BZALDH; ∆rG' for R_CHLPCTD; ∆rG' for R_CHOLPtr; ∆rG' for R_CITtam; ∆rG' for R_CMPt6; ∆rG' for R_COAtim; ∆rG' for R_CRNt; ∆rG' for R_CSNATm; ∆rG' for R_CYTD; ∆rG' for R_CYTDK2; ∆rG' for R_DADNt4; ∆rG' for R_DCATDc; ∆rG' for R_DCYTt; ∆rG' for R_DGSNt; ∆rG' for R_DHFRim; ∆rG' for R_DHFtm; ∆rG' for R_DHPTtm; ∆rG' for R_DTTPt; ∆rG' for R_DURIt; ∆rG' for R_E4Ptm; ∆rG' for R_EPISTt; ∆rG' for R_ERGSTt; ∆rG' for R_FBA; ∆rG' for R_FBA2; ∆rG' for R_FBA3; ∆rG' for R_FECOSTt; ∆rG' for R_FORt; ∆rG' for R_FRDPtm; ∆rG' for R_FRUt2; ∆rG' for R_FUMtr; ∆rG' for R_G3PCt; ∆rG' for R_G3PIt; ∆rG' for R_GALT; ∆rG' for R_GALUi; ∆rG' for R_GLCt1; ∆rG' for R_GLUDxi; ∆rG' for R_GLUtm; ∆rG' for R_GLYC3Ptm; ∆rG' for R_GLYCDy; ∆rG' for R_GLYCLTDx; ∆rG' for R_GLYOX3; ∆rG' for R_GMPt6; ∆rG' for R_GSNt; ∆rG' for R_GTHDH; ∆rG' for R_GTHOXti; ∆rG' for R_GTHRDt2; ∆rG' for R_HACD6p; ∆rG' for R_HDCAt; ∆rG' for R_HMGCOAR; ∆rG' for R_HMGCOAtm; ∆rG' for R_HXAt3; ∆rG' for R_ICDHxm; ∆rG' for R_ICDHym; ∆rG' for R_ICDHyp; ∆rG' for R_ICDHyr; ∆rG' for R_ICL; ∆rG' for R_IND3ACtm; ∆rG' for R_INSt; ∆rG' for R_IPDPtm; ∆rG' for R_IPMD; ∆rG' for R_LANOSTt; ∆rG' for R_L_LACtcm; ∆rG' for R_MALt; ∆rG' for R_MAN1Pt6; ∆rG' for R_MCITL2m; ∆rG' for R_MDH; ∆rG' for R_MDHm; ∆rG' for R_MDHp; ∆rG' for R_ME1m; ∆rG' for R_MEV_Rt; ∆rG' for R_NACt; ∆rG' for R_NADtm; ∆rG' for R_NMNAT; ∆rG' for R_NMNATn; ∆rG' for R_NMNP; ∆rG' for R_NNATr; ∆rG' for R_NNDPR; ∆rG' for R_NNDPRm; ∆rG' for R_OAAt2m; ∆rG' for R_OCDCAt; ∆rG' for R_OCDCEAt; ∆rG' for R_OCTAt; ∆rG' for R_P5CDm; ∆rG' for R_P5CR; ∆rG' for R_PAN4Ptm; ∆rG' for R_PEPt6; ∆rG' for R_PETHCT; ∆rG' for R_PIt2m; ∆rG' for R_PIt2r; ∆rG' for R_PNTOt2; ∆rG' for R_PPCOAtm; ∆rG' for R_PPItm; ∆rG' for R_PRPPtm; ∆rG' for R_PSER_Lt6; ∆rG' for R_PTRCtex2; ∆rG' for R_PYDXO; ∆rG' for R_PYDXOR; ∆rG' for R_QULNtm; ∆rG' for R_RE1317C; ∆rG' for R_SACCD2; ∆rG' for R_SBTD_L; ∆rG' for R_SBT_Dt; ∆rG' for R_SBT_Lt.

Boundary reactions, cytoplasm, enters the system: ∆rG' for R_SGPL11r; ∆rG' for R_SPMDtex2; ∆rG' for R_SRB_Lt; ∆rG' for R_SUCCt; ∆rG' for R_SUCOAACTrm; ∆rG' for R_SUCOASm; ∆rG' for R_TAGAT_Dt; ∆rG' for R_THYMDt1; ∆rG' for R_TPI; ∆rG' for R_TSULt; ∆rG' for R_XTSNtr; ∆rG' for R_XYLTD_D; ∆rG' for R_XYLTt; ∆rG' for R_r0963; ∆rG' for R_r1106; ∆rG' for R_r_0027; ∆rG' for R_r_0044; ∆rG' for R_r_0094; ∆rG' for R_r_0545; ∆rG' for R_r_1130; ∆rG' for R_r_2154; ∆rG' for R_r_2155; ∆rG' for R_r_2156; ∆rG' for R_r_2168; ∆rG' for R_r_2170; ∆rG' for R_r_2271; ∆rG' for R_r_4154; ∆rG' for R_r_4176; ∆rG' for R_r_4184; ∆rG' for R_r_4209; ∆rG' for R_r_4358; ∆rG' for R_r_4364; ∆rG' for R_r_4371; ∆rG' for R_r_4414; ∆rG' for R_r_4415; ∆rG' for R_r_4423; ∆rG' for R_r_4426; ∆rG' for R_r_4430; ∆rG' for R_r_4465; ∆rG' for R_r_4569; ∆rG' for R_r_4570; ∆rG' for R_r_4571; ∆rG' for R_r_4717; ∆rG' for R_r_4747; ∆rG' for R_r_4756; ∆rG' for R_r_4758; ∆rG' for R_r_4765; ∆rG' for R_tx_23camp_e2c; ∆rG' for R_tx_23cgmp_e2c; ∆rG' for R_tx_3amp_e2c; ∆rG' for R_tx_44mzym_e2c; ∆rG' for R_tx_5fthf_e2c; ∆rG' for R_tx_acac_e2c; ∆rG' for R_tx_akg_e2c; ∆rG' for R_tx_arachcoa_ce2c; ∆rG' for R_tx_cbp_e2c; ∆rG' for R_tx_chol_ce2c; ∆rG' for R_tx_cit_e2c; ∆rG' for R_tx_coa_mm2c; ∆rG' for R_tx_ergst_ce2c; ∆rG' for R_tx_ergtetrol_e2c; ∆rG' for R_tx_fecost_ce2c; ∆rG' for R_tx_g1p_e2c; ∆rG' for R_tx_g3pc_ce2c; ∆rG' for R_tx_g3pc_erm2c; ∆rG' for R_tx_g3pi_ce2c; ∆rG' for R_tx_g6p_e2c; ∆rG' for R_tx_glyc1p_e2c; ∆rG' for R_tx_hdca_ce2c; ∆rG' for R_tx_hdca_mm2c; ∆rG' for R_tx_hexccoa_ce2c; ∆rG' for R_tx_hexccoa_lp2c; ∆rG' for R_tx_lgnc_erm2er; ∆rG' for R_tx_man6p_e2c; ∆rG' for R_tx_minohp_e2c; ∆rG' for R_tx_ocdca_ce2c; ∆rG' for R_tx_ocdca_mm2c; ∆rG' for R_tx_ocdcea_c2m; ∆rG' for R_tx_ocdcea_ce2c; ∆rG' for R_tx_tchola_e2c; ∆rG' for R_tx_tet_e2c; ∆rG' for R_tx_tsul_c2m; ∆rG' for R_tx_ttccoa_ce2c; ∆rG' for R_tx_ttccoa_lp2c; ∆rG' for R_tx_ump_e2c; ∆rG' for R_tx_zymst_ce2c; ∆rG' for R_2DOXG6PP; ∆rG' for R_2MBACt; ∆rG' for R_2PGLYCt6; ∆rG' for R_2PGt6; ∆rG' for R_2PHETOHt; ∆rG' for R_3GMPt6; ∆rG' for R_3MBZALDH; ∆rG' for R_3MOPt; ∆rG' for R_3UMPt6; ∆rG' for R_4ABUTNtm; ∆rG' for R_4HBZFm; ∆rG' for R_4HTHRS; ∆rG' for R_5AOPt2; ∆rG' for R_6PGCt6; ∆rG' for R_8AONNt2; ∆rG' for R_ABFPT; ∆rG' for R_ABTt; ∆rG' for R_ACACT3; ∆rG' for R_ACACT4p; ∆rG' for R_ACACT7p; ∆rG' for R_ACALDt; ∆rG' for R_ACGLUtd; ∆rG' for R_ACOTAim; ∆rG' for R_ACP1e; ∆rG' for R_ACTD; ∆rG' for R_ADEt2; ∆rG' for R_ADNt2; ∆rG' for R_ADPRIBt; ∆rG' for R_ADSK; ∆rG' for R_AHSERL; ∆rG' for R_ALAt2r; ∆rG' for R_ALDD32; ∆rG' for R_ALLTNti; ∆rG' for R_ALLTTti; ∆rG' for R_AMETt2; ∆rG' for R_AMID; ∆rG' for R_AMID2; ∆rG' for R_AMID5; ∆rG' for R_AMPt6; ∆rG' for R_ARAB_Dt; ∆rG' for R_ARAB_Lt; ∆rG' for R_ARGPt6; ∆rG' for R_ARGt2r; ∆rG' for R_ASPt7; ∆rG' for R_ATHRDHr; ∆rG' for R_ATPtp_H; ∆rG' for R_BTNt2i; ∆rG' for R_BUTt; ∆rG' for R_CHOLPtr; ∆rG' for R_CITRt2r; ∆rG' for R_CITtbm; ∆rG' for R_CMPt6; ∆rG' for R_CRNt; ∆rG' for R_CSNt2; ∆rG' for R_CYSt2r; ∆rG' for R_CYTDt2; ∆rG' for R_DADNt4; ∆rG' for R_DCATDc; ∆rG' for R_DCYTt; ∆rG' for R_DGSNt; ∆rG' for R_DHAD1m; ∆rG' for R_DHAD2m; ∆rG' for R_DHAt; ∆rG' for R_DHQTi.

Boundary reactions, cytoplasm, enters the system: ∆rG' for R_DRIBt; ∆rG' for R_DTTPt; ∆rG' for R_DURIt; ∆rG' for R_D_LACt2; ∆rG' for R_EPISTt; ∆rG' for R_ERGSTt; ∆rG' for R_ETHAt; ∆rG' for R_FALDH; ∆rG' for R_FE2t; ∆rG' for R_FECOSTt; ∆rG' for R_FORt; ∆rG' for R_FUMtr; ∆rG' for R_G3PCt; ∆rG' for R_G3PIt; ∆rG' for R_GALK2; ∆rG' for R_GALt2; ∆rG' for R_GAMt1r; ∆rG' for R_GCALDt; ∆rG' for R_GCC2cm; ∆rG' for R_GLNt2r; ∆rG' for R_GLUt2r; ∆rG' for R_GLUt7; ∆rG' for R_GLYOXm; ∆rG' for R_GMPt6; ∆rG' for R_GRTT; ∆rG' for R_GSNt; ∆rG' for R_GTHDH; ∆rG' for R_GTHOXti; ∆rG' for R_GTHRDt2; ∆rG' for R_GUAt2r; ∆rG' for R_HDCAt; ∆rG' for R_HISTP; ∆rG' for R_HISt2r; ∆rG' for R_HMR_1509; ∆rG' for R_HOMtex; ∆rG' for R_HXAt3; ∆rG' for R_HYXNt; ∆rG' for R_IAMACt; ∆rG' for R_ICDHyp; ∆rG' for R_ILEt2r; ∆rG' for R_IND3ACtm; ∆rG' for R_INSTt2; ∆rG' for R_INSt; ∆rG' for R_ITCOALm; ∆rG' for R_LANOSTt; ∆rG' for R_LCYSTintv; ∆rG' for R_LEUt2r; ∆rG' for R_LPAMt; ∆rG' for R_LTA4H; ∆rG' for R_LYSt2r; ∆rG' for R_L_LACt2r; ∆rG' for R_MALTt2; ∆rG' for R_MAN1Pt6; ∆rG' for R_MANt2; ∆rG' for R_MEOHt2; ∆rG' for R_METt2r; ∆rG' for R_MEV_Rt; ∆rG' for R_MHPGLUT; ∆rG' for R_MMETt2; ∆rG' for R_MNLDH2; ∆rG' for R_MTMOHT; ∆rG' for R_MTRI; ∆rG' for R_NABTNO; ∆rG' for R_NACt; ∆rG' for R_NDPK10m; ∆rG' for R_NDPK3m; ∆rG' for R_NDPK4m; ∆rG' for R_NDPK5m; ∆rG' for R_NDPK6m; ∆rG' for R_NDPK7m; ∆rG' for R_NDPK8m; ∆rG' for R_NDPK9m; ∆rG' for R_NMNP; ∆rG' for R_OCDCAt; ∆rG' for R_OCDCEAt; ∆rG' for R_OCTAt; ∆rG' for R_ORNt2r; ∆rG' for R_P5CR; ∆rG' for R_PALAt2; ∆rG' for R_PAN4Ptm; ∆rG' for R_PDE2; ∆rG' for R_PDE3; ∆rG' for R_PDE5; ∆rG' for R_PEPt6; ∆rG' for R_PHEt2r; ∆rG' for R_PNTOt2; ∆rG' for R_PPI2t2; ∆rG' for R_PROt2r; ∆rG' for R_PSERT; ∆rG' for R_PSER_Lt6; ∆rG' for R_PYRt2; ∆rG' for R_RE1317C; ∆rG' for R_RIBt; ∆rG' for R_SACCD2; ∆rG' for R_SBT_Dt; ∆rG' for R_SBT_Lt; ∆rG' for R_SERD_D; ∆rG' for R_SERt2r; ∆rG' for R_SPODM; ∆rG' for R_SPODMm; ∆rG' for R_SPRMt2i; ∆rG' for R_SQLErx; ∆rG' for R_SRB_Lt; ∆rG' for R_SSALy; ∆rG' for R_SUCCt; ∆rG' for R_SUCRe; ∆rG' for R_TAGAT_Dt; ∆rG' for R_TAURt; ∆rG' for R_THMP; ∆rG' for R_THMPe; ∆rG' for R_THRt2r; ∆rG' for R_THYMDt1; ∆rG' for R_TRPt2r; ∆rG' for R_TSULt; ∆rG' for R_TYRt2r; ∆rG' for R_URAt2; ∆rG' for R_UREA2t2; ∆rG' for R_URIt2; ∆rG' for R_VALt2r; ∆rG' for R_XTSNtr; ∆rG' for R_XYLTt; ∆rG' for R_XYLt; ∆rG' for R_r0085; ∆rG' for R_r0688; ∆rG' for R_r0963; ∆rG' for R_r_0026; ∆rG' for R_r_0094; ∆rG' for R_r_0708; ∆rG' for R_r_0882; ∆rG' for R_r_1230; ∆rG' for R_r_1232; ∆rG' for R_r_1253; ∆rG' for R_r_2176; ∆rG' for R_r_2181; ∆rG' for R_r_2211; ∆rG' for R_r_4042; ∆rG' for R_r_4164; ∆rG' for R_r_4174; ∆rG' for R_r_4176; ∆rG' for R_r_4184; ∆rG' for R_r_4189; ∆rG' for R_r_4206; ∆rG' for R_r_4209; ∆rG' for R_r_4209; ∆rG' for R_r_4223; ∆rG' for R_r_4231; ∆rG' for R_r_4275; ∆rG' for R_r_4276; ∆rG' for R_r_4297; ∆rG' for R_r_4298.

Boundary reactions, cytoplasm, enters the system: ∆rG' for R_r_4299; ∆rG' for R_r_4301; ∆rG' for R_r_4303; ∆rG' for R_r_4304; ∆rG' for R_r_4305; ∆rG' for R_r_4306; ∆rG' for R_r_4307; ∆rG' for R_r_4312; ∆rG' for R_r_4318; ∆rG' for R_r_4358; ∆rG' for R_r_4361; ∆rG' for R_r_4364; ∆rG' for R_r_4365; ∆rG' for R_r_4371; ∆rG' for R_r_4373; ∆rG' for R_r_4385; ∆rG' for R_r_4389; ∆rG' for R_r_4398; ∆rG' for R_r_4419; ∆rG' for R_r_4420; ∆rG' for R_r_4424; ∆rG' for R_r_4429; ∆rG' for R_r_4457; ∆rG' for R_r_4465; ∆rG' for R_r_4471; ∆rG' for R_r_4480; ∆rG' for R_r_4569; ∆rG' for R_r_4619; ∆rG' for R_r_4624; ∆rG' for R_r_4653; ∆rG' for R_r_4671; ∆rG' for R_r_4751; ∆rG' for R_r_4755; ∆rG' for R_r_4757; ∆rG' for R_r_4762; ∆rG' for R_r_4764; ∆rG' for R_r_4769; ∆rG' for R_tx_23camp_e2c; ∆rG' for R_tx_23cgmp_e2c; ∆rG' for R_tx_3amp_e2c; ∆rG' for R_tx_44mzym_e2c; ∆rG' for R_tx_5fthf_e2c; ∆rG' for R_tx_acac_e2c; ∆rG' for R_tx_arachcoa_ce2c; ∆rG' for R_tx_cbp_e2c; ∆rG' for R_tx_chol_ce2c; ∆rG' for R_tx_cit_e2c; ∆rG' for R_tx_coa_mm2c; ∆rG' for R_tx_dann_e2c; ∆rG' for R_tx_ergst_ce2c; ∆rG' for R_tx_ergtetrol_e2c; ∆rG' for R_tx_fecost_ce2c; ∆rG' for R_tx_g1p_e2c; ∆rG' for R_tx_g3pc_ce2c; ∆rG' for R_tx_g3pc_erm2c; ∆rG' for R_tx_g3pi_ce2c; ∆rG' for R_tx_g6p_e2c; ∆rG' for R_tx_glyc1p_e2c; ∆rG' for R_tx_glyc_lp2c; ∆rG' for R_tx_hdca_ce2c; ∆rG' for R_tx_hdca_mm2c; ∆rG' for R_tx_hexccoa_ce2c; ∆rG' for R_tx_hexccoa_lp2c; ∆rG' for R_tx_man6p_e2c; ∆rG' for R_tx_mi1p__D_er2c; ∆rG' for R_tx_minohp_e2c; ∆rG' for R_tx_ocdca_ce2c; ∆rG' for R_tx_ocdca_mm2c; ∆rG' for R_tx_ocdcea_ce2c; ∆rG' for R_tx_tchola_e2c; ∆rG' for R_tx_tet_e2c; ∆rG' for R_tx_ump_e2c; ∆rG' for R_tx_zymst_e2ce; ∆rG' for R_GLCter; ∆rG' for R_MANter; ∆rG' for R_GDPter; compartment density for c.

Boundary reactions, cytoplasm, leaves the system: ∆rG' for R_23CAPPD; ∆rG' for R_2DOXG6PP; ∆rG' for R_2HP6MPMOm; ∆rG' for R_2MBACt; ∆rG' for R_34HPPOR; ∆rG' for R_3C3HMPt; ∆rG' for R_3DH5HPBMTm; ∆rG' for R_3MOPDC; ∆rG' for R_3NUCLE1; ∆rG' for R_3NUCLE2; ∆rG' for R_3NUCLE4; ∆rG' for R_3OPHB5Hm; ∆rG' for R_4ABUTNtm; ∆rG' for R_4ABZt; ∆rG' for R_4HBZFm; ∆rG' for R_4HTHRS; ∆rG' for R_4MOPDC; ∆rG' for R_5DGLCNR; ∆rG' for R_AACOAT; ∆rG' for R_AACTOOR; ∆rG' for R_ABFPT; ∆rG' for R_ACACT1x; ∆rG' for R_ACACT3; ∆rG' for R_ACACT4p; ∆rG' for R_ACACT6p; ∆rG' for R_ACACT7p; ∆rG' for R_ACACT8p; ∆rG' for R_ACALDCD; ∆rG' for R_ACCOAC; ∆rG' for R_ACCOACrm; ∆rG' for R_ACGSm; ∆rG' for R_ACOAHim; ∆rG' for R_ACOAO5p; ∆rG' for R_ACOAO6p; ∆rG' for R_ACOAO8p; ∆rG' for R_ACOAO9p; ∆rG' for R_ACP1_FMN; ∆rG' for R_ACP1e; ∆rG' for R_ACS; ∆rG' for R_ACSm; ∆rG' for R_ACTD; ∆rG' for R_ACtr; ∆rG' for R_ADA; ∆rG' for R_ADCL; ∆rG' for R_ADCS; ∆rG' for R_ADD; ∆rG' for R_ADMDC; ∆rG' for R_ADNK1; ∆rG' for R_ADPT; ∆rG' for R_ADSK; ∆rG' for R_ADSS; ∆rG' for R_AHSERL; ∆rG' for R_AHSERL2; ∆rG' for R_AKGCITtm; ∆rG' for R_ALCD19y; ∆rG' for R_ALCD25xi; ∆rG' for R_ALCD25xim; ∆rG' for R_ALCD25yi; ∆rG' for R_ALCD2ir; ∆rG' for R_ALCD2irm; ∆rG' for R_ALDD19xr; ∆rG' for R_ALDD22x; ∆rG' for R_ALDD2x; ∆rG' for R_ALDD2xm; ∆rG' for R_ALDD2y; ∆rG' for R_ALDD2ym; ∆rG' for R_ALDD32; ∆rG' for R_ALLTN; ∆rG' for R_ALPHNH; ∆rG' for R_AMETtm; ∆rG' for R_AMID; ∆rG' for R_AMPDA; ∆rG' for R_ANPRT; ∆rG' for R_ANS; ∆rG' for R_AOBUTDs; ∆rG' for R_ARAB1D1; ∆rG' for R_ARAB1D2; ∆rG' for R_ARABR; ∆rG' for R_ARGKr; ∆rG' for R_ARGN; ∆rG' for R_ARGt2m; ∆rG' for R_ARGt2r; ∆rG' for R_ASNN; ∆rG' for R_ASNNe; ∆rG' for R_ASNS1; ∆rG' for R_ASPCT; ∆rG' for R_ATPHs; ∆rG' for R_ATPM; ∆rG' for R_ATPS; ∆rG' for R_ATPS3m; ∆rG' for R_ATPtm; ∆rG' for R_C14STR; ∆rG' for R_C24STRer; ∆rG' for R_C8STI; ∆rG' for R_CAT; ∆rG' for R_CATp; ∆rG' for R_CBPS; ∆rG' for R_CDPPH; ∆rG' for R_CHLSTI; ∆rG' for R_CHLt2; ∆rG' for R_CHOLK; ∆rG' for R_CHORM; ∆rG' for R_CHORS; ∆rG' for R_CHRPL; ∆rG' for R_CSNATp; ∆rG' for R_CSNATr; ∆rG' for R_CSND; ∆rG' for R_CSm; ∆rG' for R_CSp; ∆rG' for R_CTPS1; ∆rG' for R_CTPS2; ∆rG' for R_CTPtm; ∆rG' for R_CYSS; ∆rG' for R_CYSS_m; ∆rG' for R_CYSTGL; ∆rG' for R_CYSTL; ∆rG' for R_CYSTS; ∆rG' for R_DATPHs; ∆rG' for R_DBTS; ∆rG' for R_DCMPDA; ∆rG' for R_DCTPD; ∆rG' for R_DCYTD; ∆rG' for R_DHAD1m; ∆rG' for R_DHAD2m; ∆rG' for R_DHAK; ∆rG' for R_DHAPtm; ∆rG' for R_DHFS; ∆rG' for R_DHORDfum; ∆rG' for R_DHORTS; ∆rG' for R_DHQTi; ∆rG' for R_DIAT; ∆rG' for R_DPGM; ∆rG' for R_DPMVD; ∆rG' for R_DPR; ∆rG' for R_DRBK; ∆rG' for R_DURIK1; ∆rG' for R_DUTPDP; ∆rG' for R_ECOAH6p; ∆rG' for R_ENO; ∆rG' for R_ERGSTGLCT; ∆rG' for R_ETHAK; ∆rG' for R_FA160COAabcp_1; ∆rG' for R_FACOAL160p; ∆rG' for R_FACOAL80p; ∆rG' for R_FADH2tm; ∆rG' for R_FALDH; ∆rG' for R_FBP26; ∆rG' for R_FDH; ∆rG' for R_FE2t; ∆rG' for R_FE2utm.

Boundary reactions, cytoplasm, leaves the system: ∆rG' for R_FMNAT; ∆rG' for R_FMNATm; ∆rG' for R_FMNRx; ∆rG' for R_FMNRx2; ∆rG' for R_FORtm; ∆rG' for R_FRD; ∆rG' for R_FRDm; ∆rG' for R_FRDxm; ∆rG' for R_FRTT; ∆rG' for R_FRUK; ∆rG' for R_FTHFI; ∆rG' for R_FUMAC; ∆rG' for R_G3PD1ir; ∆rG' for R_G3PT; ∆rG' for R_GALK2; ∆rG' for R_GALKr; ∆rG' for R_GAPD; ∆rG' for R_GGCLUT2; ∆rG' for R_GLNS; ∆rG' for R_GLUDy; ∆rG' for R_GLUKA; ∆rG' for R_GLUK_syn; ∆rG' for R_GLUN; ∆rG' for R_GLUPRT; ∆rG' for R_GLUSx; ∆rG' for R_GLXt; ∆rG' for R_GLYALDDr; ∆rG' for R_GLYK; ∆rG' for R_GLYOX; ∆rG' for R_GLYOXm; ∆rG' for R_GMPS2; ∆rG' for R_GNK; ∆rG' for R_GPDDA1; ∆rG' for R_GRTT; ∆rG' for R_GSNK; ∆rG' for R_GTHPi; ∆rG' for R_GTHPm; ∆rG' for R_GTPCI; ∆rG' for R_GUAPRT; ∆rG' for R_HCO3E; ∆rG' for R_HCO3Ee; ∆rG' for R_HCO3Em; ∆rG' for R_HCO3En; ∆rG' for R_HCYSMT; ∆rG' for R_HEX1; ∆rG' for R_HEX4; ∆rG' for R_HEX7; ∆rG' for R_HGNTOR; ∆rG' for R_HISTD; ∆rG' for R_HISTP; ∆rG' for R_HKYNH; ∆rG' for R_HMGCOASm; ∆rG' for R_HMPK1; ∆rG' for R_HMR_1509; ∆rG' for R_HMR_3075; ∆rG' for R_HMR_3076; ∆rG' for R_HMR_3098; ∆rG' for R_HMR_3102; ∆rG' for R_HSDxi; ∆rG' for R_HSDy; ∆rG' for R_HSERTA; ∆rG' for R_HSK; ∆rG' for R_HXCOAx; ∆rG' for R_HXPRT; ∆rG' for R_HYPOE; ∆rG' for R_Ht; ∆rG' for R_Htm; ∆rG' for R_IAMACt; ∆rG' for R_IDPA; ∆rG' for R_IGPS; ∆rG' for R_IND3ETHt; ∆rG' for R_INSK; ∆rG' for R_IPPMIb; ∆rG' for R_IPPS; ∆rG' for R_IPPSm; ∆rG' for R_ITCOALm; ∆rG' for R_KYN; ∆rG' for R_KYN3OX; ∆rG' for R_LALDO3; ∆rG' for R_LCADi; ∆rG' for R_LGNCCOAtcx_1; ∆rG' for R_LGTHL; ∆rG' for R_LNS14DM; ∆rG' for R_LNSTLS; ∆rG' for R_LTA4H; ∆rG' for R_LYSt2r; ∆rG' for R_LYStm; ∆rG' for R_MALS; ∆rG' for R_MALSp; ∆rG' for R_MALT; ∆rG' for R_MAN6PI; ∆rG' for R_MCITSm; ∆rG' for R_METAT; ∆rG' for R_METB1; ∆rG' for R_METS; ∆rG' for R_MEVK1; ∆rG' for R_MEVK2; ∆rG' for R_MEVK3; ∆rG' for R_MEVK4; ∆rG' for R_MGSA; ∆rG' for R_MHPGLUT; ∆rG' for R_MI1PP; ∆rG' for R_MI1PS; ∆rG' for R_MMETt2; ∆rG' for R_MMSAD3; ∆rG' for R_MTHFR3; ∆rG' for R_NABTNO; ∆rG' for R_NADDPp; ∆rG' for R_NADH2_u6cm; ∆rG' for R_NADH2_u6m; ∆rG' for R_NADK; ∆rG' for R_NADKm; ∆rG' for R_NADS2; ∆rG' for R_NAPRT; ∆rG' for R_NAPRTm; ∆rG' for R_NDP1; ∆rG' for R_NDP3; ∆rG' for R_NDP3g; ∆rG' for R_NDP4; ∆rG' for R_NDP7; ∆rG' for R_NDP7g; ∆rG' for R_NH4t; ∆rG' for R_NH4tm; ∆rG' for R_NNAM; ∆rG' for R_NNMT; ∆rG' for R_NTD1; ∆rG' for R_NTD10; ∆rG' for R_NTD11; ∆rG' for R_NTD2; ∆rG' for R_NTD3; ∆rG' for R_NTD4; ∆rG' for R_NTD5; ∆rG' for R_NTD6; ∆rG' for R_NTD7; ∆rG' for R_NTD8; ∆rG' for R_NTD9; ∆rG' for R_NTP10; ∆rG' for R_NTP2; ∆rG' for R_NTP3; ∆rG' for R_NTP4; ∆rG' for R_NTP5; ∆rG' for R_NTP7; ∆rG' for R_NTPP1; ∆rG' for R_NTPP5; ∆rG' for R_NTPP7; ∆rG' for R_OAADC; ∆rG' for R_OAAt; ∆rG' for R_OCBT; ∆rG' for R_OHACT4; ∆rG' for R_OHACT5.

Boundary reactions, cytoplasm, leaves the system: ∆rG' for R_OMCDC; ∆rG' for R_OMCDCm; ∆rG' for R_OPAH; ∆rG' for R_ORNDC; ∆rG' for R_ORNt2r; ∆rG' for R_PANTS; ∆rG' for R_PC; ∆rG' for R_PDE1; ∆rG' for R_PDE2; ∆rG' for R_PDE3; ∆rG' for R_PDE4; ∆rG' for R_PDE5; ∆rG' for R_PDHm; ∆rG' for R_PDX5POi; ∆rG' for R_PFK; ∆rG' for R_PFK26; ∆rG' for R_PFK26_1; ∆rG' for R_PGI; ∆rG' for R_PGLYCP; ∆rG' for R_PHEACt; ∆rG' for R_POLYAO; ∆rG' for R_POLYAO2; ∆rG' for R_POLYAO3; ∆rG' for R_PPA; ∆rG' for R_PPAm; ∆rG' for R_PPBNGS; ∆rG' for R_PPND2; ∆rG' for R_PPNDH; ∆rG' for R_PPYRDC; ∆rG' for R_PRPPS; ∆rG' for R_PSP_L; ∆rG' for R_PTE2x; ∆rG' for R_PTE8x; ∆rG' for R_PTE9x; ∆rG' for R_PYAM5PO; ∆rG' for R_PYDAMK; ∆rG' for R_PYDXK; ∆rG' for R_PYDXNK; ∆rG' for R_PYDXNO; ∆rG' for R_PYDXS; ∆rG' for R_PYK; ∆rG' for R_PYRDC; ∆rG' for R_PYRDC2; ∆rG' for R_RBFK; ∆rG' for R_RBFKm; ∆rG' for R_RBK; ∆rG' for R_SAM24MT; ∆rG' for R_SBPP1er; ∆rG' for R_SBPP2er; ∆rG' for R_SERAT; ∆rG' for R_SERD_D; ∆rG' for R_SERD_L; ∆rG' for R_SFGTHi; ∆rG' for R_SHKK; ∆rG' for R_SHSL1; ∆rG' for R_SHSL2; ∆rG' for R_SHSL4r; ∆rG' for R_SPMDAT1; ∆rG' for R_SPMDt3i; ∆rG' for R_SPODM; ∆rG' for R_SPODMm; ∆rG' for R_SPRMt2i; ∆rG' for R_SQLEr; ∆rG' for R_SQLErx; ∆rG' for R_SQLS; ∆rG' for R_SSALy; ∆rG' for R_STACHGALACT; ∆rG' for R_STCOATxc; ∆rG' for R_SUCR; ∆rG' for R_SUCRe; ∆rG' for R_THMP; ∆rG' for R_THMPe; ∆rG' for R_THMt2; ∆rG' for R_THRD_L; ∆rG' for R_THRD_Lm; ∆rG' for R_THRS; ∆rG' for R_TKT2; ∆rG' for R_TMDK1; ∆rG' for R_TMDS; ∆rG' for R_TMN; ∆rG' for R_TRE6PP; ∆rG' for R_TRE6PS; ∆rG' for R_TREH; ∆rG' for R_TREHv; ∆rG' for R_TRPO2; ∆rG' for R_TRPS1; ∆rG' for R_UPPRT; ∆rG' for R_UREA2t2; ∆rG' for R_UREASE; ∆rG' for R_URIK1; ∆rG' for R_URIK2; ∆rG' for R_UTPtm; ∆rG' for R_VATPase; ∆rG' for R_VATPaseg; ∆rG' for R_XYLK; ∆rG' for R_XYLR; ∆rG' for R_XYLUR; ∆rG' for R_r0085; ∆rG' for R_r0688; ∆rG' for R_r_0114; ∆rG' for R_r_0120; ∆rG' for R_r_0159; ∆rG' for R_r_0281; ∆rG' for R_r_0319; ∆rG' for R_r_0369; ∆rG' for R_r_0399; ∆rG' for R_r_0543; ∆rG' for R_r_0574; ∆rG' for R_r_0575; ∆rG' for R_r_0708; ∆rG' for R_r_0767; ∆rG' for R_r_0769; ∆rG' for R_r_0771; ∆rG' for R_r_0772; ∆rG' for R_r_0844; ∆rG' for R_r_0922; ∆rG' for R_r_0940; ∆rG' for R_r_0964; ∆rG' for R_r_1006; ∆rG' for R_r_1007; ∆rG' for R_r_1028; ∆rG' for R_r_1095; ∆rG' for R_r_1230; ∆rG' for R_r_1231; ∆rG' for R_r_1232; ∆rG' for R_r_1275; ∆rG' for R_r_1724; ∆rG' for R_r_1725; ∆rG' for R_r_1838; ∆rG' for R_r_2112; ∆rG' for R_r_2113; ∆rG' for R_r_2125; ∆rG' for R_r_2140; ∆rG' for R_r_2141; ∆rG' for R_r_2161; ∆rG' for R_r_2163; ∆rG' for R_r_2175; ∆rG' for R_r_2176; ∆rG' for R_r_2177; ∆rG' for R_r_2181; ∆rG' for R_r_2183; ∆rG' for R_r_2196; ∆rG' for R_r_2198; ∆rG' for R_r_2199; ∆rG' for R_r_2202; ∆rG' for R_r_2204; ∆rG' for R_r_2205; ∆rG' for R_r_2207; ∆rG' for R_r_2208; ∆rG' for R_r_2211.

Boundary reactions, cytoplasm, leaves the system: ∆rG' for R_r_2214; ∆rG' for R_r_2217; ∆rG' for R_r_2219; ∆rG' for R_r_2220; ∆rG' for R_r_2224; ∆rG' for R_r_2225; ∆rG' for R_r_2228; ∆rG' for R_r_2232; ∆rG' for R_r_2235; ∆rG' for R_r_2238; ∆rG' for R_r_2254; ∆rG' for R_r_4042; ∆rG' for R_r_4164; ∆rG' for R_r_4174; ∆rG' for R_r_4204; ∆rG' for R_r_4206; ∆rG' for R_r_4217; ∆rG' for R_r_4223; ∆rG' for R_r_4231; ∆rG' for R_r_4275; ∆rG' for R_r_4276; ∆rG' for R_r_4283; ∆rG' for R_r_4297; ∆rG' for R_r_4298; ∆rG' for R_r_4299; ∆rG' for R_r_4301; ∆rG' for R_r_4303; ∆rG' for R_r_4304; ∆rG' for R_r_4305; ∆rG' for R_r_4306; ∆rG' for R_r_4307; ∆rG' for R_r_4312; ∆rG' for R_r_4318; ∆rG' for R_r_4357; ∆rG' for R_r_4363; ∆rG' for R_r_4370; ∆rG' for R_r_4372; ∆rG' for R_r_4378; ∆rG' for R_r_4388; ∆rG' for R_r_4420; ∆rG' for R_r_4435; ∆rG' for R_r_4480; ∆rG' for R_r_4491; ∆rG' for R_r_4495; ∆rG' for R_r_4567; ∆rG' for R_r_4572; ∆rG' for R_r_4574; ∆rG' for R_r_4575; ∆rG' for R_r_4623; ∆rG' for R_r_4630; ∆rG' for R_r_4649; ∆rG' for R_r_4651; ∆rG' for R_r_4652; ∆rG' for R_r_4653; ∆rG' for R_r_4654; ∆rG' for R_r_4669; ∆rG' for R_r_4670; ∆rG' for R_r_4671; ∆rG' for R_r_4672; ∆rG' for R_r_4678; ∆rG' for R_r_4679; ∆rG' for R_r_4719; ∆rG' for R_r_4748; ∆rG' for R_r_4751; ∆rG' for R_r_4757; ∆rG' for R_r_4761; ∆rG' for R_r_4762; ∆rG' for R_r_4764; ∆rG' for R_r_4768; ∆rG' for R_r_4769; ∆rG' for R_tx_ahcys_c2erm; ∆rG' for R_tx_amet_c2erm; ∆rG' for R_tx_arachcoa_c2erm; ∆rG' for R_tx_cdpchol_c2erm; ∆rG' for R_tx_cdpea_c2erm; ∆rG' for R_tx_coa_c2erm; ∆rG' for R_tx_ddcacoa_c2erm; ∆rG' for R_tx_ddcacoa_c2lp; ∆rG' for R_tx_epist_c2erm; ∆rG' for R_tx_ergst_c2erm; ∆rG' for R_tx_ergst_c2lp; ∆rG' for R_tx_ergst_er2erm; ∆rG' for R_tx_eth_c2e; ∆rG' for R_tx_fecost_c2erm; ∆rG' for R_tx_frdp_c2lp; ∆rG' for R_tx_hdca_c2erm; ∆rG' for R_tx_hdca_c2lp; ∆rG' for R_tx_hexccoa_c2erm; ∆rG' for R_tx_inost_c2erm; ∆rG' for R_tx_lanost_c2erm; ∆rG' for R_tx_nad_c2erm; ∆rG' for R_tx_nadh_c2erm; ∆rG' for R_tx_nadp_c2erm; ∆rG' for R_tx_nadp_c2lp; ∆rG' for R_tx_nadph_c2erm; ∆rG' for R_tx_nadph_c2lp; ∆rG' for R_tx_ocdca_c2erm; ∆rG' for R_tx_ocdca_c2lp; ∆rG' for R_tx_ocdce9coa_c2erm; ∆rG' for R_tx_ocdce9coa_c2lp; ∆rG' for R_tx_ocdce9coa_c2mm; ∆rG' for R_tx_ocdcea_c2erm; ∆rG' for R_tx_ocdcea_c2lp; ∆rG' for R_tx_pmtcoa_c2erm; ∆rG' for R_tx_pmtcoa_c2lp; ∆rG' for R_tx_stcoa_c2erm; ∆rG' for R_tx_stcoa_c2lp; ∆rG' for R_tx_tdcoa_c2erm; ∆rG' for R_tx_tdcoa_c2lp; ∆rG' for R_tx_ttccoa_c2erm; ∆rG' for R_tx_zymst_c2erm; ∆rG' for R_2DOXG6PP; ∆rG' for R_2HP6MPMOm; ∆rG' for R_2MBACt; ∆rG' for R_2MBALDt; ∆rG' for R_2MBALDtm; ∆rG' for R_3C3HMPt; ∆rG' for R_3MBALDt; ∆rG' for R_3MBALDtm; ∆rG' for R_3MBZALDH; ∆rG' for R_3OPHB_5tm; ∆rG' for R_4ABUTNtm; ∆rG' for R_4ABZt; ∆rG' for R_4ABZtm; ∆rG' for R_4H2OGLTtm; ∆rG' for R_4H2OGLTtp; ∆rG' for R_4HTHRS; ∆rG' for R_5AOPtm; ∆rG' for R_AATA; ∆rG' for R_ACCOACrm; ∆rG' for R_ACOAO5p; ∆rG' for R_ACOAO9p; ∆rG' for R_ACONIs; ∆rG' for R_ACtr; ∆rG' for R_ADEtm; ∆rG' for R_ADMDC; ∆rG' for R_ADSK; ∆rG' for R_ALDD32; ∆rG' for R_AMAOTr; ∆rG' for R_AMETtn; ∆rG' for R_AMID; ∆rG' for R_AMID5; ∆rG' for R_ARGt2m; ∆rG' for R_ASNtm; ∆rG' for R_BACCL; ∆rG' for R_BTDt_RR; ∆rG' for R_BZALDH; ∆rG' for R_CDPtn; ∆rG' for R_CO2ter; ∆rG' for R_COAtr.

Boundary reactions, cytoplasm, leaves the system: ∆rG' for R_CYSS_m; ∆rG' for R_DADPtn; ∆rG' for R_DBTS; ∆rG' for R_DCDPtn; ∆rG' for R_DGDPtn; ∆rG' for R_DHORDfum; ∆rG' for R_DHPTtm; ∆rG' for R_DPGM; ∆rG' for R_DRBK; ∆rG' for R_E4Ptm; ∆rG' for R_ERGSTGLCT; ∆rG' for R_ETOHt; ∆rG' for R_FRDPtm; ∆rG' for R_FRTT; ∆rG' for R_FTHFLmi; ∆rG' for R_GAMt1r; ∆rG' for R_GCALDtm; ∆rG' for R_GCC2cm; ∆rG' for R_GDPtn; ∆rG' for R_GLNtm; ∆rG' for R_GLUPRT; ∆rG' for R_GLXt; ∆rG' for R_GLYALDDr; ∆rG' for R_GSNtm; ∆rG' for R_GTHDH; ∆rG' for R_GTPCI; ∆rG' for R_GUAtm; ∆rG' for R_H2O2tn; ∆rG' for R_HCO3Ee; ∆rG' for R_HIStm; ∆rG' for R_HKYNH; ∆rG' for R_HMR_3098; ∆rG' for R_IAMACt; ∆rG' for R_IBUTACt; ∆rG' for R_IBUTOHt; ∆rG' for R_IBUTOHtm; ∆rG' for R_ICDHyp; ∆rG' for R_IND3ACtm; ∆rG' for R_IND3ETHt; ∆rG' for R_IND3ETHtm; ∆rG' for R_IPDPtm; ∆rG' for R_ITCOALm; ∆rG' for R_LCYSTintv; ∆rG' for R_LGNCCOAtcx_1; ∆rG' for R_LPAMt; ∆rG' for R_LTA4H; ∆rG' for R_LYStm; ∆rG' for R_L_LACtcm; ∆rG' for R_MEOHt2; ∆rG' for R_MHPGLUT; ∆rG' for R_MINOHPtn; ∆rG' for R_MMETt2; ∆rG' for R_MTRI; ∆rG' for R_NABTNO; ∆rG' for R_NDP3g; ∆rG' for R_NDPK10m; ∆rG' for R_NDPK4m; ∆rG' for R_NDPK5m; ∆rG' for R_NDPK6m; ∆rG' for R_NDPK7m; ∆rG' for R_NDPK8m; ∆rG' for R_NDPK9m; ∆rG' for R_NNMT; ∆rG' for R_OAAt; ∆rG' for R_PACALDt; ∆rG' for R_PAN4Ptm; ∆rG' for R_PHEACt; ∆rG' for R_PHEtm; ∆rG' for R_PMPK; ∆rG' for R_PMTCOAFABP1tc; ∆rG' for R_POLYAO; ∆rG' for R_PPBNGS; ∆rG' for R_SERtm; ∆rG' for R_SGPL11r; ∆rG' for R_SQLErx; ∆rG' for R_TAGAT_Dt; ∆rG' for R_TAURt; ∆rG' for R_TMN; ∆rG' for R_TREt2; ∆rG' for R_TRPtm; ∆rG' for R_TYRtm; ∆rG' for R_UDPGALt2g; ∆rG' for R_r0688; ∆rG' for R_r0963; ∆rG' for R_r_0120; ∆rG' for R_r_0281; ∆rG' for R_r_0319; ∆rG' for R_r_0543; ∆rG' for R_r_0574; ∆rG' for R_r_0575; ∆rG' for R_r_0708; ∆rG' for R_r_0882; ∆rG' for R_r_1008; ∆rG' for R_r_1028; ∆rG' for R_r_1095; ∆rG' for R_r_1252; ∆rG' for R_r_1261; ∆rG' for R_r_1263; ∆rG' for R_r_2113; ∆rG' for R_r_2155; ∆rG' for R_r_2211; ∆rG' for R_r_2211; ∆rG' for R_r_2225; ∆rG' for R_r_2238; ∆rG' for R_r_4042; ∆rG' for R_r_4154; ∆rG' for R_r_4154; ∆rG' for R_r_4164; ∆rG' for R_r_4174; ∆rG' for R_r_4176; ∆rG' for R_r_4189; ∆rG' for R_r_4209; ∆rG' for R_r_4209; ∆rG' for R_r_4210; ∆rG' for R_r_4217; ∆rG' for R_r_4223; ∆rG' for R_r_4231; ∆rG' for R_r_4297; ∆rG' for R_r_4298; ∆rG' for R_r_4299; ∆rG' for R_r_4301; ∆rG' for R_r_4303; ∆rG' for R_r_4304; ∆rG' for R_r_4305; ∆rG' for R_r_4306; ∆rG' for R_r_4307; ∆rG' for R_r_4312; ∆rG' for R_r_4419; ∆rG' for R_r_4423; ∆rG' for R_r_4425; ∆rG' for R_r_4480; ∆rG' for R_r_4569; ∆rG' for R_r_4619; ∆rG' for R_r_4623; ∆rG' for R_r_4719; ∆rG' for R_r_4751; ∆rG' for R_r_4758; ∆rG' for R_r_4761; ∆rG' for R_r_4762; ∆rG' for R_r_4764; ∆rG' for R_r_4767; ∆rG' for R_r_4768; ∆rG' for R_tx_23cgmp_e2c; ∆rG' for R_tx_4hoxpacd_c2e; ∆rG' for R_tx_ac_c2er; ∆rG' for R_tx_adp_c2ce; ∆rG' for R_tx_adp_c2gm; ∆rG' for R_tx_adp_c2vm; ∆rG' for R_tx_ahcys_c2erm; ∆rG' for R_tx_amet_c2erm.

Boundary reactions, cytoplasm, leaves the system: ∆rG' for R_tx_arachcoa_c2erm; ∆rG' for R_tx_atp_c2gm; ∆rG' for R_tx_atp_c2vm; ∆rG' for R_tx_btcoa_p2m; ∆rG' for R_tx_cdp_c2erm; ∆rG' for R_tx_cdpchol_c2erm; ∆rG' for R_tx_cdpea_c2erm; ∆rG' for R_tx_cmp_c2erm; ∆rG' for R_tx_cmp_m2mm; ∆rG' for R_tx_co2_c2gm; ∆rG' for R_tx_co2_c2mm; ∆rG' for R_tx_co2_c2vm; ∆rG' for R_tx_ctp_c2erm; ∆rG' for R_tx_ctp_m2mm; ∆rG' for R_tx_dccoa_p2m; ∆rG' for R_tx_ddcacoa_c2lp; ∆rG' for R_tx_dhap_c2erm; ∆rG' for R_tx_dhap_c2lp; ∆rG' for R_tx_epist_erm2lp; ∆rG' for R_tx_ergst_c2lp; ∆rG' for R_tx_eth_c2e; ∆rG' for R_tx_ethac_c2e; ∆rG' for R_tx_fecost_erm2lp; ∆rG' for R_tx_fru_c2v; ∆rG' for R_tx_gal_c2v; ∆rG' for R_tx_glyc3p_c2erm; ∆rG' for R_tx_glyc3p_c2lp; ∆rG' for R_tx_glyc3p_m2mm; ∆rG' for R_tx_gthrd_c2er; ∆rG' for R_tx_h2s_c2e; ∆rG' for R_tx_hexccoa_c2er; ∆rG' for R_tx_hxcoa_p2m; ∆rG' for R_tx_inost_c2erm; ∆rG' for R_tx_lanost_erm2lp; ∆rG' for R_tx_lgnc_erm2er; ∆rG' for R_tx_man6p_c2v; ∆rG' for R_tx_met__L_c2v; ∆rG' for R_tx_nadp_c2lp; ∆rG' for R_tx_nadph_c2lp; ∆rG' for R_tx_ocdce9coa_c2mm; ∆rG' for R_tx_ocdcea_c2m; ∆rG' for R_tx_pi_c2ce; ∆rG' for R_tx_pi_c2gm; ∆rG' for R_tx_pi_c2vm; ∆rG' for R_tx_pi_m2mm; ∆rG' for R_tx_ppal_c2e; ∆rG' for R_tx_ppi_m2mm; ∆rG' for R_tx_ppoh_c2e; ∆rG' for R_tx_s_4245_c2e; ∆rG' for R_tx_s_4288_c2e; ∆rG' for R_tx_ser__L_c2er; ∆rG' for R_tx_ser__L_c2erm; ∆rG' for R_tx_tdcoa_c2lp; ∆rG' for R_tx_tet_e2c; ∆rG' for R_tx_thr__L_c2v; ∆rG' for R_tx_tsul_c2m; ∆rG' for R_tx_ttccoa_c2er; ∆rG' for R_tx_udpg_c2er; ∆rG' for R_tx_ump_c2er; ∆rG' for R_tx_zymst_erm2lp; ∆rG' for R_UDPter.

Boundary reactions, cytoplasm, both ways: ∆rG' for R_2MBALDt; ∆rG' for R_2MBALDtm; ∆rG' for R_2OXOADPTm; ∆rG' for R_2PHETOHt; ∆rG' for R_2PHETOHtm; ∆rG' for R_3MBALDt; ∆rG' for R_3MBALDtm; ∆rG' for R_4H2OGLTtp; ∆rG' for R_5AOPt2; ∆rG' for R_5AOPtm; ∆rG' for R_8AONNt2; ∆rG' for R_AATA; ∆rG' for R_ACALDt; ∆rG' for R_ACALDtm; ∆rG' for R_ACCOAtn; ∆rG' for R_ACN_b_m; ∆rG' for R_ACONIs; ∆rG' for R_ACONT3m; ∆rG' for R_ACONTb; ∆rG' for R_ACRNtm; ∆rG' for R_ACRNtp; ∆rG' for R_ACSERtmi; ∆rG' for R_ACTNt2r; ∆rG' for R_ADEt2; ∆rG' for R_ADEtm; ∆rG' for R_ADK1; ∆rG' for R_ADK1m; ∆rG' for R_ADK3m; ∆rG' for R_ADNCYC; ∆rG' for R_ADNt2; ∆rG' for R_ADPRIBt; ∆rG' for R_AHCYStm; ∆rG' for R_AKGMAL; ∆rG' for R_AKGMALtm; ∆rG' for R_AKGtp; ∆rG' for R_ALATA_L; ∆rG' for R_ALATA_Lm; ∆rG' for R_ALAt2r; ∆rG' for R_ALAtmi; ∆rG' for R_ALLTNti; ∆rG' for R_AMETt2; ∆rG' for R_AMETtn; ∆rG' for R_AMPtn; ∆rG' for R_ARAB_Dt; ∆rG' for R_ARAB_Lt; ∆rG' for R_ARGt6; ∆rG' for R_ASNt2r; ∆rG' for R_ASNt6; ∆rG' for R_ASNt7; ∆rG' for R_ASNtm; ∆rG' for R_ASPGLU2m; ∆rG' for R_ASPGLUtp; ∆rG' for R_ASPTA; ∆rG' for R_ASPTAm; ∆rG' for R_ASPTAp; ∆rG' for R_ASPt2r; ∆rG' for R_ASPt7; ∆rG' for R_ATP2tp_H; ∆rG' for R_ATPtn; ∆rG' for R_ATPtp_H; ∆rG' for R_BTDt_RR; ∆rG' for R_CDPtn; ∆rG' for R_CHOLtu; ∆rG' for R_CITRt2r; ∆rG' for R_CITtap; ∆rG' for R_CITtbm; ∆rG' for R_CITtcm; ∆rG' for R_CITtcp; ∆rG' for R_CMPN; ∆rG' for R_CO2t; ∆rG' for R_CO2ter; ∆rG' for R_CO2tm; ∆rG' for R_CO2tn; ∆rG' for R_CO2tp; ∆rG' for R_COAtn; ∆rG' for R_COAtp; ∆rG' for R_COAtr; ∆rG' for R_CRNCARtm; ∆rG' for R_CRNCARtp; ∆rG' for R_CRNtim; ∆rG' for R_CRNtp; ∆rG' for R_CSNt2; ∆rG' for R_CYSt2r; ∆rG' for R_CYTDt2; ∆rG' for R_CYTK1; ∆rG' for R_CYTK2; ∆rG' for R_DADK; ∆rG' for R_DADPtn; ∆rG' for R_DCDPtn; ∆rG' for R_DGDPtn; ∆rG' for R_DGK1; ∆rG' for R_DHAt; ∆rG' for R_DHFR; ∆rG' for R_DNADtn; ∆rG' for R_DRIBt; ∆rG' for R_DTMPK; ∆rG' for R_DUDPtn; ∆rG' for R_DUMPtn; ∆rG' for R_D_LACt2; ∆rG' for R_D_LACt2m; ∆rG' for R_D_LACtm; ∆rG' for R_ERGSTter; ∆rG' for R_ERGTETROLter; ∆rG' for R_ETHAt; ∆rG' for R_ETOHt; ∆rG' for R_ETOHtm; ∆rG' for R_FA100tp; ∆rG' for R_FA160tp; ∆rG' for R_FA80tp; ∆rG' for R_FBP; ∆rG' for R_FKYNH; ∆rG' for R_FTHFLi; ∆rG' for R_FTHFLmi; ∆rG' for R_FUM; ∆rG' for R_FUMm; ∆rG' for R_G3PD1irm; ∆rG' for R_G3PDm; ∆rG' for R_G6PI_1; ∆rG' for R_GALt2; ∆rG' for R_GAMt1r; ∆rG' for R_GCALDt; ∆rG' for R_GCALDtm; ∆rG' for R_GCC2cm; ∆rG' for R_GDPtg; ∆rG' for R_GDPtn; ∆rG' for R_GK1; ∆rG' for R_GK2; ∆rG' for R_GLCtv; ∆rG' for R_GLNt2r; ∆rG' for R_GLNt6; ∆rG' for R_GLNt7; ∆rG' for R_GLNtm; ∆rG' for R_GLUt2r; ∆rG' for R_GLUt7; ∆rG' for R_GLXtp; ∆rG' for R_GLYCt; ∆rG' for R_GLYCt2; ∆rG' for R_GND; ∆rG' for R_GSNtm; ∆rG' for R_GTHOm; ∆rG' for R_GTHOr; ∆rG' for R_GTHRDH_syn; ∆rG' for R_GTPt2m; ∆rG' for R_GUAt2r; ∆rG' for R_GUAtm; ∆rG' for R_H2O2tn; ∆rG' for R_HACNHm; ∆rG' for R_HCO3tn; ∆rG' for R_HISt2r; ∆rG' for R_HISt6.

Boundary reactions, cytoplasm, both ways: ∆rG' for R_HIStm; ∆rG' for R_HMR_1095; ∆rG' for R_HOMtex; ∆rG' for R_HXAt2; ∆rG' for R_HYXNt; ∆rG' for R_Htg; ∆rG' for R_Htr; ∆rG' for R_Htv; ∆rG' for R_Htx; ∆rG' for R_IBUTACt; ∆rG' for R_IBUTOHt; ∆rG' for R_IBUTOHtm; ∆rG' for R_ILETA; ∆rG' for R_ILETAm; ∆rG' for R_ILEt2r; ∆rG' for R_ILEt6; ∆rG' for R_ILEt7; ∆rG' for R_ILEtm; ∆rG' for R_IMPD; ∆rG' for R_IND3ETHtm; ∆rG' for R_INSTt2; ∆rG' for R_IPPMIa; ∆rG' for R_LCYSTintv; ∆rG' for R_LEUTA; ∆rG' for R_LEUTAm; ∆rG' for R_LEUt2r; ∆rG' for R_LEUt6; ∆rG' for R_LEUt7; ∆rG' for R_LPAMt; ∆rG' for R_LYSt6; ∆rG' for R_L_LACt2r; ∆rG' for R_MACACI; ∆rG' for R_MALOAAtp; ∆rG' for R_MALTt2; ∆rG' for R_MALtm; ∆rG' for R_MANt2; ∆rG' for R_ME2m; ∆rG' for R_MEOHt2; ∆rG' for R_METt2r; ∆rG' for R_METtm; ∆rG' for R_MINOHPtn; ∆rG' for R_MNLDH2; ∆rG' for R_MTMOHT; ∆rG' for R_MTRI; ∆rG' for R_NADPHtru; ∆rG' for R_NADPtru; ∆rG' for R_NDPK1; ∆rG' for R_NDPK10; ∆rG' for R_NDPK10m; ∆rG' for R_NDPK1m; ∆rG' for R_NDPK2; ∆rG' for R_NDPK3; ∆rG' for R_NDPK3m; ∆rG' for R_NDPK4; ∆rG' for R_NDPK4m; ∆rG' for R_NDPK5; ∆rG' for R_NDPK5m; ∆rG' for R_NDPK6; ∆rG' for R_NDPK6m; ∆rG' for R_NDPK7; ∆rG' for R_NDPK7m; ∆rG' for R_NDPK8; ∆rG' for R_NDPK8m; ∆rG' for R_NDPK9; ∆rG' for R_NDPK9m; ∆rG' for R_NMNtn; ∆rG' for R_O2ter; ∆rG' for R_O2tm; ∆rG' for R_O2tp; ∆rG' for R_ORNTACim; ∆rG' for R_ORNt3m; ∆rG' for R_PACALDt; ∆rG' for R_PACALDtm; ∆rG' for R_PALAt2; ∆rG' for R_PGMT; ∆rG' for R_PHETA1; ∆rG' for R_PHEt2r; ∆rG' for R_PHEtm; ∆rG' for R_PItg; ∆rG' for R_PMANM; ∆rG' for R_PMEVK; ∆rG' for R_PMPK; ∆rG' for R_PMTCOAFABP1tc; ∆rG' for R_PPCK; ∆rG' for R_PPI2t2; ∆rG' for R_PPIterm; ∆rG' for R_PPItlp; ∆rG' for R_PPItx; ∆rG' for R_PRAIi; ∆rG' for R_PROt2r; ∆rG' for R_PROtm; ∆rG' for R_PSCVT; ∆rG' for R_PSERT; ∆rG' for R_PTRCt3i; ∆rG' for R_PYRt2; ∆rG' for R_PYRt2m; ∆rG' for R_RIBFLVtm; ∆rG' for R_RIBt; ∆rG' for R_RPE; ∆rG' for R_RPI; ∆rG' for R_SBP; ∆rG' for R_SBTD_D2; ∆rG' for R_SERt2r; ∆rG' for R_SERtm; ∆rG' for R_SHK3Dr; ∆rG' for R_SQ23EPXter; ∆rG' for R_SQLter; ∆rG' for R_SUCCtm; ∆rG' for R_SUCD2_u6m; ∆rG' for R_SUCFUMtm; ∆rG' for R_TALA; ∆rG' for R_TAURt; ∆rG' for R_THRt2r; ∆rG' for R_THRtm; ∆rG' for R_TKT1; ∆rG' for R_TREt2; ∆rG' for R_TRPTA; ∆rG' for R_TRPt2r; ∆rG' for R_TRPtm; ∆rG' for R_TYRTA; ∆rG' for R_TYRTAip; ∆rG' for R_TYRt2r; ∆rG' for R_TYRt6; ∆rG' for R_TYRt7; ∆rG' for R_TYRtm; ∆rG' for R_UDPG4E; ∆rG' for R_UDPGALt2g; ∆rG' for R_UDPtg; ∆rG' for R_UDPtn; ∆rG' for R_UGLT; ∆rG' for R_UGLYCH; ∆rG' for R_UMPK; ∆rG' for R_UMPKn; ∆rG' for R_UMPtn; ∆rG' for R_URAt2; ∆rG' for R_URIDK2r; ∆rG' for R_URIDK2rn; ∆rG' for R_URIH; ∆rG' for R_URIt2; ∆rG' for R_VALTA; ∆rG' for R_VALTAim; ∆rG' for R_VALt2r; ∆rG' for R_VALtm; ∆rG' for R_XYLt; ∆rG' for R_araphe3; ∆rG' for R_r_0026; ∆rG' for R_r_0882; ∆rG' for R_r_1000; ∆rG' for R_r_1008; ∆rG' for R_r_1252.

Boundary reactions, cytoplasm, both ways: ∆rG' for R_r_1253; ∆rG' for R_r_1261; ∆rG' for R_r_1263; ∆rG' for R_r_1827; ∆rG' for R_r_1966; ∆rG' for R_r_2117; ∆rG' for R_r_2119; ∆rG' for R_r_4189; ∆rG' for R_r_4210; ∆rG' for R_r_4361; ∆rG' for R_r_4365; ∆rG' for R_r_4373; ∆rG' for R_r_4385; ∆rG' for R_r_4389; ∆rG' for R_r_4398; ∆rG' for R_r_4419; ∆rG' for R_r_4424; ∆rG' for R_r_4425; ∆rG' for R_r_4429; ∆rG' for R_r_4457; ∆rG' for R_r_4471; ∆rG' for R_r_4472; ∆rG' for R_r_4482; ∆rG' for R_r_4586; ∆rG' for R_r_4601; ∆rG' for R_r_4605; ∆rG' for R_r_4606; ∆rG' for R_r_4619; ∆rG' for R_r_4624; ∆rG' for R_r_4750; ∆rG' for R_r_4755; ∆rG' for R_r_4766; ∆rG' for R_r_4767; ∆rG' for R_tx_4hoxpacd_c2e; ∆rG' for R_tx_ac_c2er; ∆rG' for R_tx_ac_c2n; ∆rG' for R_tx_adp_c2ce; ∆rG' for R_tx_adp_c2er; ∆rG' for R_tx_adp_c2gm; ∆rG' for R_tx_adp_c2n; ∆rG' for R_tx_adp_c2vm; ∆rG' for R_tx_akg_c2n; ∆rG' for R_tx_amp_c2erm; ∆rG' for R_tx_amp_c2lp; ∆rG' for R_tx_arg__L_v2c; ∆rG' for R_tx_atp_c2ce; ∆rG' for R_tx_atp_c2er; ∆rG' for R_tx_atp_c2erm; ∆rG' for R_tx_atp_c2gm; ∆rG' for R_tx_atp_c2lp; ∆rG' for R_tx_atp_c2vm; ∆rG' for R_tx_btcoa_p2m; ∆rG' for R_tx_but_c2p; ∆rG' for R_tx_cdp_c2erm; ∆rG' for R_tx_cmp_c2erm; ∆rG' for R_tx_cmp_m2mm; ∆rG' for R_tx_co2_c2erm; ∆rG' for R_tx_co2_c2gm; ∆rG' for R_tx_co2_c2mm; ∆rG' for R_tx_co2_c2vm; ∆rG' for R_tx_ctp_c2erm; ∆rG' for R_tx_ctp_m2mm; ∆rG' for R_tx_dann_e2c; ∆rG' for R_tx_dccoa_p2m; ∆rG' for R_tx_dhap_c2erm; ∆rG' for R_tx_dhap_c2lp; ∆rG' for R_tx_epist_erm2lp; ∆rG' for R_tx_eth_m2c; ∆rG' for R_tx_ethac_c2e; ∆rG' for R_tx_ethac_m2c; ∆rG' for R_tx_fecost_erm2lp; ∆rG' for R_tx_fru_c2v; ∆rG' for R_tx_gal_c2v; ∆rG' for R_tx_gln__L_c2n; ∆rG' for R_tx_glu__L_c2n; ∆rG' for R_tx_glyc3p_c2erm; ∆rG' for R_tx_glyc3p_c2lp; ∆rG' for R_tx_glyc3p_m2mm; ∆rG' for R_tx_glyc_lp2c; ∆rG' for R_tx_gthrd_c2er; ∆rG' for R_tx_gthrd_c2v; ∆rG' for R_tx_h2s_c2e; ∆rG' for R_tx_h2s_c2m; ∆rG' for R_tx_h_c2ce; ∆rG' for R_tx_h_c2erm; ∆rG' for R_tx_h_c2gm; ∆rG' for R_tx_h_c2vm; ∆rG' for R_tx_h_m2mm; ∆rG' for R_tx_hexccoa_c2er; ∆rG' for R_tx_his__L_v2c; ∆rG' for R_tx_hxcoa_p2m; ∆rG' for R_tx_ile__L_v2c; ∆rG' for R_tx_lanost_erm2lp; ∆rG' for R_tx_leu__L_v2c; ∆rG' for R_tx_lgnc_ce2erm; ∆rG' for R_tx_lgnc_erm2lp; ∆rG' for R_tx_lys__L_v2c; ∆rG' for R_tx_malcoa_c2erm; ∆rG' for R_tx_man6p_c2v; ∆rG' for R_tx_met__L_c2v; ∆rG' for R_tx_mi1p__D_er2c; ∆rG' for R_tx_nmn_c2p; ∆rG' for R_tx_o2_c2erm; ∆rG' for R_tx_occoa_p2m; ∆rG' for R_tx_ocdca_c2p; ∆rG' for R_tx_ocdcea_c2p; ∆rG' for R_tx_pi_c2ce; ∆rG' for R_tx_pi_c2erm; ∆rG' for R_tx_pi_c2gm; ∆rG' for R_tx_pi_c2vm; ∆rG' for R_tx_pi_er2erm; ∆rG' for R_tx_pi_m2mm; ∆rG' for R_tx_ppal_c2e; ∆rG' for R_tx_ppcoa_p2m; ∆rG' for R_tx_ppi_m2mm; ∆rG' for R_tx_ppoh_c2e; ∆rG' for R_tx_ppoh_m2c; ∆rG' for R_tx_s_4245_c2e; ∆rG' for R_tx_s_4245_m2c; ∆rG' for R_tx_s_4250_p2c; ∆rG' for R_tx_s_4288_c2e; ∆rG' for R_tx_ser__L_c2er; ∆rG' for R_tx_ser__L_c2erm; ∆rG' for R_tx_thr__L_c2v; ∆rG' for R_tx_tre_c2v; ∆rG' for R_tx_ttccoa_c2er; ∆rG' for R_tx_tyr__L_c2p; ∆rG' for R_tx_tyr__L_v2c; ∆rG' for R_tx_udpg_c2er; ∆rG' for R_tx_ump_c2er; ∆rG' for R_tx_ump_c2g; ∆rG' for R_tx_zymst_e2ce; ∆rG' for R_tx_zymst_erm2lp; ∆rG' for R_IPDPtlp; ∆rG' for R_UDPter; ∆rG' for R_GLCter; ∆rG' for R_MANter; ∆rG' for R_GDPter; ∆rG' for R_LEUtm; ∆rG' for R_METt2m; ∆rG' for R_ASPtm.

Boundary reactions, cell, enters the system: compartment density for cell.

Boundary reactions, cell envelope, enters the system: compartment density for ce.

Boundary reactions, mitochondrial membrane, enters the system: compartment density for mm.

Boundary reactions, Golgi, enters the system: compartment density for g.

Boundary reactions, endoplasmic reticulum, enters the system: compartment density for er.

Boundary reactions, nucleus, enters the system: compartment density for n.

Boundary reactions, peroxisome, enters the system: compartment density for p.

Boundary reactions, lipid particle, enters the system: compartment density for lp.

Boundary reactions, vacuole, enters the system: compartment density for v.